L-methionine degradation III in an organism or community that the file does not name
Subsystem of R_gnavus (DriesClose/Validation-PaRMMoSaHN), a genome-scale metabolic model of an organism or community that the file does not name. It holds 18 reactions and 10 genes.

- H+ + Pyruvate + TPP → CO2 + 2-Hydroxyethyl-ThPP in the cytosol. pyruvate:thiamin diphosphate acetaldehydetransferase (decarboxylating) (EC 2.2.1.6, 4.1.3.18), encoded by BPNJPA_04755 or BPNJPA_09125.
- NAD + Ethanol ⇌ H+ + NADH + Acetaldehyde in the cytosol. Ethanol:NAD+ oxidoreductase (EC 1.1.1.1), encoded by BPNJPA_00800.
- NAD + Glycerol ⇌ H+ + NADH + D-Glyceraldehyde in the cytosol. Glycerol:NAD+ oxidoreductase (EC 1.1.1.1), encoded by BPNJPA_00280 or BPNJPA_00800 or BPNJPA_09320 or BPNJPA_12300.
- NAD + Retinol ⇌ H+ + NADH + Retinal in the cytosol. Retinol:NAD+ oxidoreductase (EC 1.1.1.1), encoded by BPNJPA_00800.
- H+ + NADH + Propanal ⇌ NAD + Optal in the cytosol. Propane-1,3-diol:NAD+ 1-oxidoreductase (EC 1.1.1.1), encoded by BPNJPA_00800 or BPNJPA_01710 or BPNJPA_07535 or BPNJPA_09015 or BPNJPA_12475.
- NAD + 2-phenylethanol ⇌ H+ + NADH + alpha-Tolualdehyde in the cytosol. Phenylethylalcohol:NAD+ oxidoreductase (EC 1.1.1.1), encoded by BPNJPA_00800.
- NAD + Tyrosol ⇌ H+ + NADH + 4-Hydroxyphenylacetaldehyde in the cytosol. 4-Hydroxyphenylethanol:NAD+ oxidoreductase (EC 1.1.1.1), encoded by BPNJPA_00800.
- NAD + 5beta-Cholestane-3alpha,7alpha,26-triol ⇌ H+ + NADH + 3alpha,7alpha-Dihydroxy-5beta-cholestan-26-al in the cytosol. rxn03282 (EC 1.1.1.1), encoded by BPNJPA_00800.
- NAD + 3,4-Dihydroxyphenylethyleneglycol ⇌ H+ + NADH + 3,4-Dihydroxymandelaldehyde in the cytosol. 3,4-Dihydroxyphenylethyleneglycol:NAD+ oxidoreductase (EC 1.1.1.1), encoded by BPNJPA_00800.
- NAD + Isoamyl alcohol ⇌ H+ + NADH + 3-Methylbutanal in the cytosol. 3-Methylbutanol:NAD(P) oxidoreductase (EC 1.1.1.1), encoded by BPNJPA_00800.
- NAD + 1-Naphthalenemethanol ⇌ H+ + NADH + 1-Naphthaldehyde in the cytosol. 1-hydroxymethylnaphthalene:NAD+ oxidoreductase (EC 1.1.1.1), encoded by BPNJPA_00800.
- NAD + (2-Naphthyl)methanol ⇌ H+ + NADH + 2-Naphthaldehyde in the cytosol. (2-naphthyl)methanol:NAD+ oxidoreductase (EC 1.1.1.1), encoded by BPNJPA_00800.
- H+ + NADH + Chloral hydrate → H2O + NAD + Trichloroethanol in the cytosol. Trichloroethanol:NAD+ oxidoreductase (EC 1.1.1.1), encoded by BPNJPA_00800.
- H+ + NADH + Aldophosphamide ⇌ NAD + Alcophosphamide in the cytosol. alcophosphamide:NAD+ oxidoreductase (EC 1.1.1.1), encoded by BPNJPA_00800.
- NAD + 2-Phenyl-1,3-propanediol monocarbamate ⇌ H+ + NADH + 3-Carbamoyl-2-phenylpropionaldehyde in the cytosol. 2-phenyl-1,3-propanediol monocarbamate:NAD+ oxidoreductase (EC 1.1.1.1), encoded by BPNJPA_00800.
- NAD + 4-Hydroxy-5-phenyltetrahydro-1,3-oxazin-2-one ⇌ H+ + NADH + 5-Phenyl-1,3-oxazinane-2,4-dione in the cytosol. 4-hydroxy-5-phenyltetrahydro-1,3-oxazin-2-one:NAD+ oxidoreductase (EC 1.1.1.1), encoded by BPNJPA_00800.
- NAD + trans-3-Chloro-2-propene-1-ol ⇌ H+ + NADH + 3-Chloroallyl aldehyde in the cytosol. trans-3-Chloro-2-propene-1-ol:NAD+ oxidoreductase (EC 1.1.1.1), encoded by BPNJPA_00800.
- NAD + cis-3-Chloro-2-propene-1-ol ⇌ H+ + NADH + cis-3-Chloroallyl aldehyde in the cytosol. cis-3-Chloro-2-propene-1-ol:NAD+ oxidoreductase (EC 1.1.1.1), encoded by BPNJPA_00800.